Glutathione metabolism in Lacticaseibacillus thailandensis DSM 22698 = JCM 13996
Subsystem of Lactobacillus thailandensis DSM 22698 = JCM 13996 (Tjmoutinho/Lactobacillus), a genome-scale metabolic model of Lacticaseibacillus thailandensis DSM 22698 = JCM 13996. It holds 4 reactions and 5 genes.
The model file names no subsystems; reactions are grouped by the subsystem or pathway that their identifiers have in BiGG, VMH, KEGG or MetaCyc, so a group may be only a fragment of its pathway.

1. L-cysteinylglycine dipeptidase, EC 3.4.11.1, 3.4.11.2, 3.4.11.23
   H2O + Cys-Gly <=> Glycine + L-Cysteine  (cytosol)
   Genes: 1423810_._3_._peg_._1296 or (1423810_._3_._peg_._569 or 1423810_._3_._peg_._812)

2. glutathione gamma-glutamylaminopeptidase, EC 2.3.2.2, 3.4.19.13
   L-Glutamate + Cys-Gly => H2O + GSH  (cytosol)

3. Glutathione:hydrogen-peroxide oxidoreductase, EC 1.11.1.9
   H2O2 + 2 GSH => 2 H2O + Oxidized glutathione  (cytosol)
   Genes: 1423810_._3_._peg_._1678 or 1423810_._3_._peg_._1678

4. Thiosulfate:thiol sulfurtransferase, EC 2.8.1.3
   2 GSH + H2S2O3 <=> H+ + Sulfite + Oxidized glutathione + H2S  (cytosol)
   Genes: 1423810_._3_._peg_._327